One subsystem of miBC2022_Adlercreutzia_aquisgranensis_DSM108611-draft (thh32/MiMiC2), a genome-scale metabolic model of an organism or community that the file does not name: 18 reactions and 6 genes.

1. 2-phospho-D-glycerate hydro-lyase (phosphoenolpyruvate-forming), EC 4.2.1.11
   2-Phospho-D-glycerate ⇌ H2O + Phosphoenolpyruvate  (cytosol)
   Genes: NODE_6_length_162933_cov_400.537518_43349_44638

2. ATP:pyruvate 2-O-phosphotransferase, EC 2.7.1.40
   H+ + ADP + Phosphoenolpyruvate → Pyruvate + ATP  (cytosol)
   Genes: NODE_11_length_131624_cov_385.780763_93434_94798

3. GTP:pyruvate 2-O-phosphotransferase, EC 2.7.1.40
   H+ + Phosphoenolpyruvate + GDP → Pyruvate + GTP  (cytosol)
   Genes: NODE_11_length_131624_cov_385.780763_93434_94798

4. CTP:pyruvate 2-O-phosphotransferase, EC 2.7.1.40
   H+ + Phosphoenolpyruvate + CDP → Pyruvate + CTP  (cytosol)
   Genes: NODE_11_length_131624_cov_385.780763_93434_94798

5. UTP:pyruvate 2-O-phosphotransferase, EC 2.7.1.40
   H+ + UDP + Phosphoenolpyruvate → Pyruvate + UTP  (cytosol)
   Genes: NODE_11_length_131624_cov_385.780763_93434_94798

6. ITP:pyruvate 2-O-phosphotransferase, EC 2.7.1.40
   H+ + Phosphoenolpyruvate + IDP → Pyruvate + ITP  (cytosol)
   Genes: NODE_11_length_131624_cov_385.780763_93434_94798

7. dATP:pyruvate 2-O-phosphotransferase, EC 2.7.1.40
   H+ + Phosphoenolpyruvate + dADP → Pyruvate + dATP  (cytosol)
   Genes: NODE_11_length_131624_cov_385.780763_93434_94798

8. dGTP:pyruvate 2-O-phosphotransferase, EC 2.7.1.40
   H+ + Phosphoenolpyruvate + dGDP → Pyruvate + dGTP  (cytosol)
   Genes: NODE_11_length_131624_cov_385.780763_93434_94798

9. NTP:pyruvate O2-phosphotransferase, EC 2.7.1.40
   H+ + Phosphoenolpyruvate + NDP → Pyruvate + NTP  (cytosol)
   Genes: NODE_11_length_131624_cov_385.780763_93434_94798

10. D-glucose-6-phosphate aldose-ketose-isomerase, EC 5.3.1.9
   D-glucose-6-phosphate ⇌ D-fructose-6-phosphate  (cytosol)

11. beta-D-Glucose 6-phosphate ketol-isomerase, EC 5.3.1.9
   beta-D-Glucose 6-phosphate ⇌ D-fructose-6-phosphate  (cytosol)

12. D-glyceraldehyde-3-phosphate aldose-ketose-isomerase, EC 5.3.1.1
   Glyceraldehyde3-phosphate ⇌ Glycerone-phosphate  (cytosol)
   Genes: NODE_4_length_210001_cov_364.168847_4839_5591

13. D-Glyceraldehyde-3-phosphate:NAD+ oxidoreductase(phosphorylating), EC 1.2.1.12
   Phosphate + NAD + Glyceraldehyde3-phosphate ⇌ H+ + NADH + 1,3-Bisphospho-D-glycerate  (cytosol)
   Genes: NODE_4_length_210001_cov_364.168847_2565_3554

14. ATP:3-phospho-D-glycerate 1-phosphotransferase, EC 2.7.2.3
   ATP + 3-Phosphoglycerate ⇌ ADP + 1,3-Bisphospho-D-glycerate  (cytosol)
   Genes: NODE_4_length_210001_cov_364.168847_3638_4807

15. 2-Phospho-D-glycerate 2,3-phosphomutase, EC 5.4.2.12
   2-Phospho-D-glycerate ⇌ 3-Phosphoglycerate  (cytosol)
   Genes: NODE_4_length_210001_cov_364.168847_5745_7271

16. alpha-D-Glucose 6-phosphate ketol-isomerase, EC 5.3.1.9
   D-glucose-6-phosphate ⇌ beta-D-Glucose 6-phosphate  (cytosol)

17. 3-Phospho-D-erythronate hydro-lyase, EC 4.2.1.11
   3-Phospho-D-erythronate ⇌ H2O + Phosphoenol-4-deoxy-3-tetrulosonate  (cytosol)
   Genes: NODE_6_length_162933_cov_400.537518_43349_44638

18. alpha-D-Glucose 6-phosphate ketol-isomerase, EC 5.3.1.9
   6-O-phosphonato-alpha-D-glucopyranose ⇌ 6-O-phosphonato-beta-D-fructofuranose  (cytosol)

Subsystem: glycolysis III (from glucose)